Alternate Carbon Metabolism in Pseudomonas putida KT2440
Subsystem of modelManoli (SBGlab/Plastic_degradation_FLYCOP_II), a genome-scale metabolic model of Pseudomonas putida KT2440. It holds 55 reactions and 77 genes.
The model file names no subsystems; reactions are grouped by the subsystem or pathway that their identifiers have in BiGG, VMH, KEGG or MetaCyc, so a group may be only a fragment of its pathway.

- D Ribulose 5 phosphate <-> D Arabinose 5 phosphate in the cytosol. arabinose 5 phosphate isomerase (EC 5.3.1.13), encoded by PP_0957 or PP_1806.
- H2O + Adenosine -> Adenine + D_Ribose in the cytosol. adenosine hydrolase (EC 3.2.2.1, 3.2.2.7, 3.2.2.8), encoded by PP_2460.
- ATP + D_Ribose -> ADP + H + alpha D Ribose 5 phosphate in the cytosol. ribokinase (EC 2.7.1.15), encoded by PP_2458.
- alpha D Ribose 1 phosphate <-> alpha D Ribose 5 phosphate in the cytosol. phosphopentomutase (EC 5.4.2, 5.4.2.2, 5.4.2.7), encoded by PP_1777 or PP_5288.
- H + Nicotinamide adenine dinucleotide reduced + D_Glyceraldehyde <-> NAD+ + Glycerol in the cytosol. alcohol dehydrogenase glycerol (EC 1.1.1.21, 1.1.1.72), encoded by PP_0545 or PP_2694 or PP_1616.
- ATP + Glycerol -> ADP + H + Glycerol 3 phosphate in the cytosol. glycerol kinase (EC 2.7.1.30), encoded by PP_1075.
- NADP+ + Glycerol 3 phosphate <-> H + Nicotinamide adenine dinucleotide phosphate reduced + Dihydroxyacetone_phosphate in the cytosol. glycerol 3 phosphate dehydrogenase NADP (EC 1.1.1.94), encoded by PP_4169.
- H2O + NADP+ + Propanal -> 2 H + Nicotinamide adenine dinucleotide phosphate reduced + Propionate n C30 in the cytosol. aldehyde dehydrogenase propanal NADP, no gene assigned.
- H2O + NAD+ + Butanal -> 2 H + Nicotinamide adenine dinucleotide reduced + Butyrate n C40 in the cytosol. aldehyde dehydrogenase butanal NAD, no gene assigned.
- 2 H2O + 2 H + Allantoate -> 2 Ammonium + CO2 + Ureidoglycolate in the cytosol. allantoate amidohydrolase (EC 3.5.3.9), encoded by PP_3530 or PP_0614 or PP_4034.
- D_Altronate -> H2O + 2 Dehydro 3 deoxy D gluconate in the cytosol. altronate hydrolase (EC 4.2.1.7), encoded by PP_2834.
- ATP + 2 Dehydro 3 deoxy D gluconate -> ADP + H + 2 Dehydro 3 deoxy D gluconate 6 phosphate in the cytosol. 2 dehydro 3 deoxygluconokinase (EC 2.7.1.178, 2.7.1.45), encoded by PP_3378.
- H2O + Cytidine -> D_Ribose + Cytosine in the cytosol. Cytidine hydrolase (EC 3.2.2.3, 3.2.2.8), encoded by PP_2460.
- ATP + D Fructose 1 phosphate -> ADP + H + D Fructose 1 6 bisphosphate in the cytosol. fructose 1 phosphate kinase (EC 2.7.1.56), encoded by PP_0794.
- H2O + Glycerol 2 phosphate -> Phosphate + Glycerol in the cytosol. glycerol 2 phosphate phosphatase (EC 3.1.3.19), encoded by PP_0838.
- D_Galactarate -> H2O + 5 Dehydro 4 deoxy D glucarate in the cytosol. galactarate dehydratase (EC 4.2.1.42), encoded by PP_3601.
- H2O + gamma glutamyl gamma aminobutyric acid -> 4_Aminobutanoate + L_Glutamate in the cytosol. gamma glutamyl gamma aminobutyric acid hydrolase (EC 3.5.1.94), encoded by PP_3598 or PP_5298 or PP_2179 or PP_1842.
- ATP + L_Glutamate + Putrescine -> ADP + H + Phosphate + gamma glutamyl putrescine in the cytosol. gamma glutamyl putrescine synthase (EC 6.3.1.11), encoded by PP_3148 or PP_4399 or PP_4547 or PP_5183 or PP_5184 or PP_5299 or PP_2178.
- H2O + O2 + gamma glutamyl putrescine -> Ammonium + Hydrogen_peroxide + gamma glutamyl gamma butyraldehyde in the cytosol. gamma glutamyl putrescine oxidase, encoded by PP_2448 or PP_3146 or PP_4548 or PP_4020 or PP_5273.
- D_Glucarate -> H2O + 5 Dehydro 4 deoxy D glucarate in the cytosol. glucarate dehydratase (EC 4.2.1.40), encoded by PP_4757.
- ATP + D_Gluconate -> ADP + H + 6 Phospho D gluconate in the cytosol. gluconokinase (EC 2.7.1.12), encoded by PP_3416.
- Hydroxypyruvate <-> 2 Hydroxy 3 oxopropanoate in the cytosol. hydroxypyruvate isomerase (EC 5.3.1.22), encoded by PP_4298.
- H + Nicotinamide adenine dinucleotide reduced + 2 Hydroxy 3 oxopropanoate <-> NAD+ + R Glycerate in the cytosol. tartronate semialdehyde reductase (EC 1.1.1, 1.1.1.60), encoded by PP_4299.
- H + Nicotinamide adenine dinucleotide phosphate reduced + Hydroxypyruvate -> NADP+ + R Glycerate in the cytosol. Hydroxypyruvate reductase NADPH (EC 1.1.1, 1.1.1.79, 1.1.1.81), encoded by PP_4300.
- H2O + NAD+ + L_Lactaldehyde -> 2 H + Nicotinamide adenine dinucleotide reduced + L_Lactate in the cytosol. lactaldehyde dehydrogenase (EC 1.2.1.22), encoded by PP_0545 or PP_2694.
- FAD + Isovaleryl_CoA -> FADH2 + 3 Methylbut 2 enoyl CoA in the cytosol. 3 Methylbutanoyl CoA acceptor 2 3 oxidoreductase (EC 1.3.8.4, 1.3.8.7, 1.3.99.10), encoded by PP_4064.
- H2O + Propanoyl_CoA + Oxaloacetate -> H + Coenzyme_A + 2_Methylcitrate in the cytosol. 2 methylcitrate synthase (EC 2.3.3.5), encoded by PP_2335.
- 2_Methylcitrate -> H2O + cis 2 Methylaconitate in the cytosol. 2 methylcitrate dehydratase (EC 4.2.1.79), encoded by PP_2338.
- H2O + cis 2 Methylaconitate <-> methylisocitrate in the cytosol. 2 methylisocitrate dehydratase (EC 4.2.1.99), encoded by PP_2336.
- methylisocitrate -> Pyruvate + Succinate in the cytosol. methylisocitrate lyase (EC 4.1.3.30), encoded by PP_2334. Closed in the default model.
- Succinate + Propanoyl_CoA -> Succinyl_CoA + Propionate n C30 in the cytosol. Propanoyl CoA succinate CoA transferase (EC 2.8.3.1), encoded by PP_0154. Closed in the default model.
- Coenzyme_A + 3 oxo 5 6 dehydrosuberyl CoA -> Acetyl_CoA + 2 3 dehydroadipyl CoA in the cytosol. 3 oxo 5 6 dehydrosuberyl CoA thiolase (EC 2.3.1.223), encoded by PP_3283 and PP_3280.
- H2O + 2 3 dehydroadipyl CoA <-> 3S 3 Hydroxyadipyl CoA in the cytosol. 2 3 dehydroadipyl CoA hydratase (EC 4.2.1.17), encoded by PP_3284.
- NAD+ + 3S 3 Hydroxyadipyl CoA <-> H + Nicotinamide adenine dinucleotide reduced + 3 Oxoadipyl CoA in the cytosol. 3 hydroxyadipyl CoA dehydrogenase NAD (EC 1.1.1.157, 1.1.1.35), encoded by PP_3282.
- ATP + Coenzyme_A + Phenylacetic_acid -> AMP + Diphosphate + Phenylacetyl_CoA in the cytosol. phenylacetate CoA ligase (EC 6.2.1.30), encoded by PP_3279.
- H + Nicotinamide adenine dinucleotide phosphate reduced + O2 + Phenylacetyl_CoA -> H2O + NADP+ + Ring 1 2 epoxyphenylacetyl CoA in the cytosol. ring 1 2 phenylacetyl CoA epoxidase NADPH, encoded by PP_3274 and PP_3275 and PP_3276 and PP_3277 and PP_3278.
- Ring 1 2 epoxyphenylacetyl CoA <-> 2 oxepin 2 3H ylideneacetyl CoA in the cytosol. ring 1 2 epoxyphenylacetyl CoA isomerase oxepin CoA forming, encoded by PP_3283.
- 2 H2O + NADP+ + 2 oxepin 2 3H ylideneacetyl CoA -> 2 H + Nicotinamide adenine dinucleotide phosphate reduced + 3 oxo 5 6 dehydrosuberyl CoA in the cytosol. oxepin CoA hydrolase 3 oxo 5 6 dehydrosuberyl CoA semialdehyde dehydrogenase NADP, encoded by PP_3270.
- Maltotetraose -> maltosyltrehalose in the cytosol. maltooligosyltrehalose synthase maltotetraose, encoded by PP_4053.
- H2O + maltosyltrehalose -> Maltose + Trehalose in the cytosol. maltooligosyltrehalose trehalohydrolase maltosyltrehalose, encoded by PP_4051.
- Trehalose <-> Maltose in the cytosol. maltose trehalose isomerase (EC 5.4.99.16), encoded by PP_4059 or PP_2918.
- H2O + 2 Oxopent 4 enoate -> 4 Hydroxy 2 oxopentanoate in the cytosol. 2 oxopent 4 enoate hydratase (EC 4.2.1.80), encoded by pWW0_094. Closed in the default model.
- 4 Hydroxy 2 oxopentanoate -> Pyruvate + Acetaldehyde in the cytosol. 4 hydroxy 2 oxopentanoate aldolase (EC 4.1.2, 4.1.2.n4, 4.1.3.39), encoded by pWW0_092. Closed in the default model.
- H2O + NAD+ + Acetaldehyde -> 2 H + Nicotinamide adenine dinucleotide reduced + Acetate in the cytosol. aldehyde dehydrogenase acetaldehyde NAD (EC 1.2.1.3, 1.2.1.5), encoded by PP_2589 or PP_0545 or PP_2694.
- H2O + 2_Phosphoglycolate -> Phosphate + Glycolate in the cytosol. Phosphoglycolate phosphatase (EC 3.1.3.18), encoded by PP_0416 or PP_1764.
- D Glucose 1 phosphate <-> D Glucose 6 phosphate in the cytosol. phosphoglucomutase (EC 5.4.2.2, 5.4.2.5, 5.4.2.8), encoded by PP_1777 or PP_5288 or PP_3578.
- D Mannose 1 phosphate <-> D Mannose 6 phosphate in the cytosol. phosphomannomutase (EC 5.4.2.8), encoded by PP_1777 or PP_5288.
- D Mannose 6 phosphate <-> D Fructose 6 phosphate in the cytosol. mannose 6 phosphate isomerase (EC 5.3.1.8), encoded by PP_1277 or PP_1776.
- Phosphate + Propanoyl_CoA -> Coenzyme_A + Propanoyl_phosphate in the cytosol. Phosphate acetyltransferase (EC 2.3.1.222, 2.3.1.8), encoded by PP_0774.
- ATP + alpha D Ribose 1 phosphate -> ADP + H + D Ribose 1 5 bisphosphate in the cytosol. ribose 1 phosphokinase, no gene assigned.
- ATP + D Ribose 1 5 bisphosphate -> ADP + 5 Phospho alpha D ribose 1 diphosphate in the cytosol. ribose 1 5 bisphosphokinase (EC 2.7.4.23), encoded by PP_4469.
- O2 + 2_Oxoglutarate + Taurine -> H + CO2 + Succinate + Aminoacetaldehyde + Sulfite in the cytosol. Taurine dioxygenase (EC 1.14.11.17), encoded by PP_0230 or PP_0169.
- UDPglucose <-> UDPgalactose in the cytosol. UDPglucose 4 epimerase (EC 5.1.3.2), encoded by PP_3129 or PP_0551.
- H2O + Uridine -> D_Ribose + Uracil in the cytosol. Uridine hydrolase (EC 3.2.2.3), encoded by PP_2460.
- FAD + Pentanoyl_CoA <-> FADH2 + Pent 2 enoyl CoA in the cytosol. acyl CoA dehydrogenase pentanoyl CoA, encoded by PP_1893 or PP_2216.

Genes: PP_0957, PP_1806, PP_2460, PP_0545, PP_2694, PP_1616, PP_2589, PP_3530, PP_0614, PP_4034, PP_2834, PP_3378, PP_3284, PP_0794, PP_0838, PP_4169, PP_3601, PP_3598, PP_5298, PP_2179, PP_1842, PP_2448, PP_3146, PP_4548, PP_4020, PP_5273, PP_3148, PP_4399, PP_4547, PP_5183, PP_5184, PP_5299, PP_2178, PP_4757, PP_1075, PP_3416, PP_3282, pWW0_092, PP_4298, PP_4300, PP_1277, PP_1776, PP_4064, PP_2338, PP_2334, PP_2335, PP_2336, PP_4051, PP_4053, PP_4059, PP_2918, pWW0_094, PP_3270, PP_3283, PP_3280, PP_3274, PP_3275, PP_3276, PP_3277, PP_3278, PP_3279, PP_0416, PP_1764, PP_1777, PP_5288, PP_3578, PP_0154, PP_0774, PP_4469, PP_2458, PP_0230, PP_0169, PP_4299, PP_3129, PP_0551, PP_1893, PP_2216